bin7.mdl (vicru93/Community-scale-metabolic-modelling-in-AD): Alternate Carbon Metabolism
Organism: an organism or community that the file does not name
3 reactions and 2 genes.
The model file names no subsystems; reactions are grouped by the subsystem or pathway that their identifiers have in BiGG, VMH, KEGG or MetaCyc, so a group may be only a fragment of its pathway.

1. D-mannose-6-phosphate aldose-ketose-isomerase (rxn00559_c0), EC 5.3.1.8
   D-mannose-6-phosphate <=> D-fructose-6-phosphate  (cytosol)
   Genes: bin7_SPAdes_re-assembly_contigs.fa_assembly.RAST.CDS.252_mRNA and bin7_SPAdes_re-assembly_contigs.fa_assembly.RAST.CDS.252
   Rhea 12359; KEGG R00772; MetaNetX MNXR138575

2. fatty acid oxidation (Butanoyl-CoA ) (rxn10074_c0)
   Acetoacetyl-CoA + FADH2 + NADH => H2O + NAD + FAD + Butyryl-CoA  (cytosol)
   MetaNetX MNXR99260

3. UDP-N-acetyl-D-glucosamine pyrophosphohydrolase (periplasm) (rxn09341_c0), EC 3.6.1.45
   N-Acetyl-D-glucosamine1-phosphate + 2 H+ + UMP => H2O + UDP-N-acetylglucosamine  (cytosol)
   MetaNetX MNXR138894

Genes: bin7_SPAdes_re-assembly_contigs.fa_assembly.RAST.CDS.252_mRNA, bin7_SPAdes_re-assembly_contigs.fa_assembly.RAST.CDS.252